One subsystem of Kavšček2015 - Genome-scale metabolic model of Yarrowia lipolytica (iMK735) (27410/group-assingment-team-10), a genome-scale metabolic model of Yarrowia lipolytica CLIB122: 9 reactions and 7 genes.

1. acetyl CoA synthetase, EC 6.2.1.1
   Acetate + ATP + CoA → Acetyl CoA + AMP + Diphosphate  (mitochondria)
   Genes: YALI0F05962p

2. homocitrate synthase, EC 2.3.3.14
   Acetyl CoA + 2 Oxoglutarate + H2O → CoA + H + 2 Hydroxybutane 1 2 4 tricarboxylate  (mitochondria)
   Genes: YALI0F31075g

3. acetyl CoA synthetase, EC 6.2.1.1
   Acetate + ATP + CoA → Acetyl CoA + AMP + Diphosphate  (peroxisome)
   Genes: YALI0F05962p

4. alcohol dehydrogenase ethanol, EC 1.1.1.1
   Ethanol + NAD+ ⇌ Acetaldehyde + H + Nicotinamide adenine dinucleotide reduced  (cytosol)
   Genes: YALI0E17787g

5. formaldehyde dehydrogenase, EC 1.2.1.1
   Formaldehyde + Reduced glutathione + NAD+ ⇌ S Formylglutathione + H + Nicotinamide adenine dinucleotide reduced  (cytosol)
   Genes: YALI0F09603g

6. homocitrate synthase, EC 2.3.3.14
   Acetyl CoA + 2 Oxoglutarate + H2O → CoA + H + 2 Hydroxybutane 1 2 4 tricarboxylate  (nucleus)
   Genes: YALI0F31075g

7. pyruvate decarboxylase, EC 4.1.1.1
   H + Pyruvate → Acetaldehyde + CO2  (cytosol)
   Genes: YALI0D10131g Closed in the default model.

8. acetyl CoA hydrolase, EC 3.1.2.1
   Acetyl CoA + H2O → Acetate + CoA + H  (cytosol)
   Genes: YALI0E30965g Closed in the default model.

9. acetyl CoA synthetase, EC 6.2.1.1
   Acetate + ATP + CoA → Acetyl CoA + AMP + Diphosphate  (cytosol)
   Genes: YALI0F05962g

Genes: YALI0E30965g, YALI0F05962g, YALI0F05962p, YALI0E17787g, YALI0F09603g, YALI0F31075g, YALI0D10131g

Subsystem: Pyruvate Metabolism